Transport in Komagataella phaffii GS115 (part 19 of 29)
Subsystem of modelPP_BGL (edkerk/pcSecYeastSpecies), a genome-scale metabolic model of Komagataella phaffii GS115. It holds 6211 reactions and 186 genes.
The model file names no subsystems; reactions are grouped by the subsystem or pathway that their identifiers have in BiGG, VMH, KEGG or MetaCyc, so a group may be only a fragment of its pathway.

3979. PAS_chr3_0649_M8_COPII_common_ERGLA_Sec12p_Sar1p_Sec23p_Sec24p_Erv29p COPII formation
   PAS_chr3_0649_M8_COP_coated [endoplasmic reticulum] -> PAS_chr3_0649_M8_COP_coated [cytoplasm]

3980. PAS_chr3_0649_M8_COPII_common_ERGLA_Ypt1p_Uso1p_bug1p_Bet3p_Bet5p_Trs20p_Trs23p_Trs31p_Trs33p COPII fusion
   H2O [cytoplasm] + GTP [cytoplasm] + PAS_chr3_0649_M8_COP_coated [cytoplasm] -> H+ [cytoplasm] + Phosphate [cytoplasm] + GDP [cytoplasm] + PAS_chr3_0649_M8 [Golgi]

3981. PAS chr3 0649 M8 GNG G4 mature LDSV Arf1p Sec3p Sec5p Sec6p Sec8p Sec10p Sec15p Exo70p Exo84p Sec4p Chc1p Clc1p
   H2O [cytoplasm] + GTP [cytoplasm] + PAS_chr3_0649_M8_GNG_G4_mature [Golgi] -> H+ [cytoplasm] + Phosphate [cytoplasm] + GDP [cytoplasm] + PAS_chr3_0649_folding [cell envelope]

3982. THMt2_no_1_fwd_complex_formation
   PAS_chr3_0649_folding [cell envelope] -> THMt2_no_1_fwd_complex [cytoplasm]

3983. Importing PAS_chr3_0651 into n
   PAS_chr3_0651_peptide [cytoplasm] -> PAS_chr3_0651_peptide [nucleus]

3984. export PAS_chr3_0651 subunit from n
   PAS_chr3_0651_subunit [nucleus] -> PAS_chr3_0651_subunit [cytoplasm]

3985. Importing PAS_chr3_0659 into m
   PAS_chr3_0659_peptide [cytoplasm] -> PAS_chr3_0659_peptide [mitochondrion]

3986. export PAS_chr3_0659 subunit from m
   PAS_chr3_0659_subunit [mitochondrion] -> PAS_chr3_0659_subunit [cytoplasm]

3987. PAS_chr3_0674_Post_translation_PSTA_sec_BIP_NEFS_complex
   13 H2O [cytoplasm] + 13 ATP [cytoplasm] + PAS_chr3_0674_translocate_3 [cytoplasm] -> 13 H+ [cytoplasm] + 13 Phosphate [cytoplasm] + 13 ADP [cytoplasm] + PAS_chr3_0674 [endoplasmic reticulum]

3988. PAS_chr3_0674_Signal peptidase
   H2O [cytoplasm] + PAS_chr3_0674_translocate_3 [cytoplasm] -> PAS_chr3_0674 [endoplasmic reticulum] + PAS_chr3_0674_sp [endoplasmic reticulum]

3989. PAS_chr3_0674_export sp to cytosol
   PAS_chr3_0674_sp [endoplasmic reticulum] -> PAS_chr3_0674_sp [cytoplasm]

3990. PAS_chr3_0674_M9_Survaliancecplx formation of misfoled protein_Yos9p_Hrd1p_Hrd3p
   8 Ubiquitin_for_Transfer [cytoplasm] + PAS_chr3_0674_M9_misf_G5 [endoplasmic reticulum] -> 8 Ubiquitin [cytoplasm] + PAS_chr3_0674_M9_misf_G6 [cytoplasm]

3991. PAS chr3 0674 M9 ERAD sec Dsk2p Rad23p Png1p Uba1p complex
   PAS_chr3_0674_M9_misf_G6 [cytoplasm] -> 4 N-Acetyl-D-glucosamine 1-phosphate [cytoplasm] + 14 D-Mannose [endoplasmic reticulum] + PAS_chr3_0674_misfolding [cytoplasm]

3992. PAS_chr3_0674_M8_COPII_common_ERGLA_Sec12p_Sar1p_Sec23p_Sec24p_Erv29p COPII formation
   PAS_chr3_0674_M8_COP_coated [endoplasmic reticulum] -> PAS_chr3_0674_M8_COP_coated [cytoplasm]

3993. PAS_chr3_0674_M8_COPII_common_ERGLA_Ypt1p_Uso1p_bug1p_Bet3p_Bet5p_Trs20p_Trs23p_Trs31p_Trs33p COPII fusion
   H2O [cytoplasm] + GTP [cytoplasm] + PAS_chr3_0674_M8_COP_coated [cytoplasm] -> H+ [cytoplasm] + Phosphate [cytoplasm] + GDP [cytoplasm] + PAS_chr3_0674_M8 [Golgi]

3994. PAS chr3 0674 M8 GNG G4 mature transportFromGolgiToOthercompartment
   PAS_chr3_0674_M8_GNG_G4_mature [Golgi] -> PAS_chr3_0674_folding [mitochondrion]

3995. L_LACDm_no_1_fwd_complex_formation
   PAS_chr3_0674_folding [mitochondrion] -> L_LACDm_no_1_fwd_complex [cytoplasm]

3996. D_LACDm_no_1_fwd_complex_formation
   PAS_chr3_0674_folding [mitochondrion] -> D_LACDm_no_1_fwd_complex [cytoplasm]

3997. D_LACDcm_no_5_fwd_complex_formation
   PAS_chr3_0674_folding [mitochondrion] -> D_LACDcm_no_5_fwd_complex [cytoplasm]

3998. Importing PAS_chr3_0703 into m
   PAS_chr3_0703_peptide [cytoplasm] -> PAS_chr3_0703_peptide [mitochondrion]

3999. export PAS_chr3_0703 subunit from m
   PAS_chr3_0703_subunit [mitochondrion] -> PAS_chr3_0703_subunit [cytoplasm]

4000. Importing PAS_chr3_0707 into n
   PAS_chr3_0707_peptide [cytoplasm] -> PAS_chr3_0707_peptide [nucleus]

4001. export PAS_chr3_0707 subunit from n
   PAS_chr3_0707_subunit [nucleus] -> PAS_chr3_0707_subunit [cytoplasm]

4002. PAS_chr3_0733_Post_translation_PSTA_sec_BIP_NEFS_complex
   14 H2O [cytoplasm] + 14 ATP [cytoplasm] + PAS_chr3_0733_translocate_3 [cytoplasm] -> 14 H+ [cytoplasm] + 14 Phosphate [cytoplasm] + 14 ADP [cytoplasm] + PAS_chr3_0733 [endoplasmic reticulum]

4003. PAS_chr3_0733_Signal peptidase
   H2O [cytoplasm] + PAS_chr3_0733_translocate_3 [cytoplasm] -> PAS_chr3_0733 [endoplasmic reticulum] + PAS_chr3_0733_sp [endoplasmic reticulum]

4004. PAS_chr3_0733_export sp to cytosol
   PAS_chr3_0733_sp [endoplasmic reticulum] -> PAS_chr3_0733_sp [cytoplasm]

4005. PAS chr3 0733 OG M1 M9 ERADM sec Sbh1p Sss1p Ssh1p Cdc48p Ubx2p Ufd1p Npl4p complex
   8 Ubiquitin_for_Transfer [cytoplasm] + PAS_chr3_0733_OG_M1_M9_misf_G5 [endoplasmic reticulum] -> 8 Ubiquitin [cytoplasm] + PAS_chr3_0733_OG_M1_M9_misf_G6 [cytoplasm]

4006. PAS chr3 0733 OG M1 M9 ERAD sec Dsk2p Rad23p Png1p Uba1p complex
   PAS_chr3_0733_OG_M1_M9_misf_G6 [cytoplasm] -> 4 N-Acetyl-D-glucosamine 1-phosphate [cytoplasm] + 15 D-Mannose [endoplasmic reticulum] + PAS_chr3_0733_misfolding [cytoplasm]

4007. PAS_chr3_0733_OG_M1_M8_COPII_common_ERGLA_Sec12p_Sar1p_Sec23p_Sec24p_Erv29p COPII formation
   PAS_chr3_0733_OG_M1_M8_COP_coated [endoplasmic reticulum] -> PAS_chr3_0733_OG_M1_M8_COP_coated [cytoplasm]

4008. PAS_chr3_0733_OG_M1_M8_COPII_common_ERGLA_Ypt1p_Uso1p_bug1p_Bet3p_Bet5p_Trs20p_Trs23p_Trs31p_Trs33p COPII fusion
   H2O [cytoplasm] + GTP [cytoplasm] + PAS_chr3_0733_OG_M1_M8_COP_coated [cytoplasm] -> H+ [cytoplasm] + Phosphate [cytoplasm] + GDP [cytoplasm] + PAS_chr3_0733_OG_M1_M8 [Golgi]

4009. PAS chr3 0733 OG M1 M8 GNG G4 GOG G1 mature GLER COPI formation Arf1p Gea2p Rer1p Erd2p Cop1p Sec26p Sec27p Sec21p Ret2p Sec28p Ret3p
   2 H2O [cytoplasm] + 2 GTP [cytoplasm] + PAS_chr3_0733_OG_M1_M8_GNG_G4_GOG_G1_mature [Golgi] -> 2 H+ [cytoplasm] + 2 Phosphate [cytoplasm] + 2 GDP [cytoplasm] + PAS_chr3_0733_OG_M1_M8_GNG_G4_GOG_G1_mature_COPI_G1 [cytoplasm]

4010. PAS chr3 0733 OG M1 M8 GNG G4 GOG G1 mature GLER COPI uncoating and fission Rer1p Ret2p Cop1p Sec27p Sec21p Bet1p
   PAS_chr3_0733_OG_M1_M8_GNG_G4_GOG_G1_mature_COPI_G1 [cytoplasm] -> PAS_chr3_0733_mature [endoplasmic reticulum]

4011. PAS_chr3_0733_OG_M1_M8_GNG_G4_GOG_G1_mature_GLER3_final demand
   PAS_chr3_0733_mature [endoplasmic reticulum] -> PAS_chr3_0733_folding [endoplasmic reticulum membrane]

4012. SERPT_no_1_fwd_complex_formation
   PAS_FragB_0040_folding [endoplasmic reticulum] + PAS_chr3_0733_folding [endoplasmic reticulum membrane] -> SERPT_no_1_fwd_complex [cytoplasm]

4013. PAS_chr3_0735_Post_translation_PSTA_sec_BIP_NEFS_complex
   11 H2O [cytoplasm] + 11 ATP [cytoplasm] + PAS_chr3_0735_translocate_3 [cytoplasm] -> 11 H+ [cytoplasm] + 11 Phosphate [cytoplasm] + 11 ADP [cytoplasm] + PAS_chr3_0735 [endoplasmic reticulum]

4014. PAS_chr3_0735_Signal peptidase
   H2O [cytoplasm] + PAS_chr3_0735_translocate_3 [cytoplasm] -> PAS_chr3_0735 [endoplasmic reticulum] + PAS_chr3_0735_sp [endoplasmic reticulum]

4015. PAS_chr3_0735_export sp to cytosol
   PAS_chr3_0735_sp [endoplasmic reticulum] -> PAS_chr3_0735_sp [cytoplasm]

4016. PAS_chr3_0735_ERADM_sec_Sbh1p_Sss1p_Ssh1p_Cdc48p_Ubx2p_Ufd1p_Npl4p_complex
   8 Ubiquitin_for_Transfer [cytoplasm] + PAS_chr3_0735_misf_G5 [endoplasmic reticulum] -> 8 Ubiquitin [cytoplasm] + PAS_chr3_0735_misf_G6 [cytoplasm]

4017. PAS_chr3_0735_COPII_common_ERGLA_Sec12p_Sar1p_Sec23p_Sec24p_Erv29p COPII formation
   PAS_chr3_0735_COP_coated [endoplasmic reticulum] -> PAS_chr3_0735_COP_coated [cytoplasm]

4018. PAS_chr3_0735_COPII_common_ERGLA_Ypt1p_Uso1p_bug1p_Bet3p_Bet5p_Trs20p_Trs23p_Trs31p_Trs33p COPII fusion
   H2O [cytoplasm] + GTP [cytoplasm] + PAS_chr3_0735_COP_coated [cytoplasm] -> H+ [cytoplasm] + Phosphate [cytoplasm] + GDP [cytoplasm] + PAS_chr3_0735 [Golgi]

4019. PAS chr3 0735 mature GLER COPI formation Arf1p Gea2p Rer1p Erd2p Cop1p Sec26p Sec27p Sec21p Ret2p Sec28p Ret3p
   2 H2O [cytoplasm] + 2 GTP [cytoplasm] + PAS_chr3_0735_mature [Golgi] -> 2 H+ [cytoplasm] + 2 Phosphate [cytoplasm] + 2 GDP [cytoplasm] + PAS_chr3_0735_mature_COPI_G1 [cytoplasm]

4020. PAS chr3 0735 mature GLER COPI uncoating and fission Rer1p Ret2p Cop1p Sec27p Sec21p Bet1p
   PAS_chr3_0735_mature_COPI_G1 [cytoplasm] -> PAS_chr3_0735_mature [endoplasmic reticulum]

4021. PAS_chr3_0735_mature_GLER3_final demand
   PAS_chr3_0735_mature [endoplasmic reticulum] -> PAS_chr3_0735_folding [endoplasmic reticulum membrane]

4022. mip2cs424_pp_no_1_fwd_complex_formation
   PAS_chr3_0735_folding [endoplasmic reticulum membrane] -> mip2cs424_pp_no_1_fwd_complex [cytoplasm]

4023. mip2cs426_pp_no_1_fwd_complex_formation
   PAS_chr3_0735_folding [endoplasmic reticulum membrane] -> mip2cs426_pp_no_1_fwd_complex [cytoplasm]

4024. MIP2CS124_PP_no_1_fwd_complex_formation
   PAS_chr3_0735_folding [endoplasmic reticulum membrane] -> MIP2CS124_PP_no_1_fwd_complex [cytoplasm]

4025. MIP2CS126_PP_no_1_fwd_complex_formation
   PAS_chr3_0735_folding [endoplasmic reticulum membrane] -> MIP2CS126_PP_no_1_fwd_complex [cytoplasm]

4026. MIP2CS224_PP_no_1_fwd_complex_formation
   PAS_chr3_0735_folding [endoplasmic reticulum membrane] -> MIP2CS224_PP_no_1_fwd_complex [cytoplasm]

4027. MIP2CS226_PP_no_1_fwd_complex_formation
   PAS_chr3_0735_folding [endoplasmic reticulum membrane] -> MIP2CS226_PP_no_1_fwd_complex [cytoplasm]

4028. MIP2CS324_PP_no_1_fwd_complex_formation
   PAS_chr3_0735_folding [endoplasmic reticulum membrane] -> MIP2CS324_PP_no_1_fwd_complex [cytoplasm]

4029. MIP2CS326_PP_no_1_fwd_complex_formation
   PAS_chr3_0735_folding [endoplasmic reticulum membrane] -> MIP2CS326_PP_no_1_fwd_complex [cytoplasm]

4030. PAS_chr3_0741 Signal peptidase
   H2O [cytoplasm] + PAS_chr3_0741_translocate_3 [cytoplasm] -> PAS_chr3_0741 [endoplasmic reticulum] + PAS_chr3_0741_sp [endoplasmic reticulum]

4031. PAS_chr3_0741_export sp to cytosol
   PAS_chr3_0741_sp [endoplasmic reticulum] -> PAS_chr3_0741_sp [cytoplasm]

4032. PAS chr3 0741 M9 ERADM sec Sbh1p Sss1p Ssh1p Cdc48p Ubx2p Ufd1p Npl4p complex
   8 Ubiquitin_for_Transfer [cytoplasm] + PAS_chr3_0741_M9_misf_G5 [endoplasmic reticulum] -> 8 Ubiquitin [cytoplasm] + PAS_chr3_0741_M9_misf_G6 [cytoplasm]

4033. PAS chr3 0741 M9 ERAD sec Dsk2p Rad23p Png1p Uba1p complex
   PAS_chr3_0741_M9_misf_G6 [cytoplasm] -> 6 N-Acetyl-D-glucosamine 1-phosphate [cytoplasm] + 21 D-Mannose [endoplasmic reticulum] + PAS_chr3_0741_misfolding [cytoplasm]

4034. PAS_chr3_0741_M8_COPII_common_ERGLA_Sec12p_Sar1p_Sec23p_Sec24p_Erv29p COPII formation
   PAS_chr3_0741_M8_COP_coated [endoplasmic reticulum] -> PAS_chr3_0741_M8_COP_coated [cytoplasm]

4035. PAS_chr3_0741_M8_COPII_common_ERGLA_Ypt1p_Uso1p_bug1p_Bet3p_Bet5p_Trs20p_Trs23p_Trs31p_Trs33p COPII fusion
   H2O [cytoplasm] + GTP [cytoplasm] + PAS_chr3_0741_M8_COP_coated [cytoplasm] -> H+ [cytoplasm] + Phosphate [cytoplasm] + GDP [cytoplasm] + PAS_chr3_0741_M8 [Golgi]

4036. PAS chr3 0741 M8 GNG G4 mature GLER COPI formation Arf1p Gea2p Rer1p Erd2p Cop1p Sec26p Sec27p Sec21p Ret2p Sec28p Ret3p
   2 H2O [cytoplasm] + 2 GTP [cytoplasm] + PAS_chr3_0741_M8_GNG_G4_mature [Golgi] -> 2 H+ [cytoplasm] + 2 Phosphate [cytoplasm] + 2 GDP [cytoplasm] + PAS_chr3_0741_M8_GNG_G4_mature_COPI_G1 [cytoplasm]

4037. PAS chr3 0741 M8 GNG G4 mature GLER COPI uncoating and fission Rer1p Ret2p Cop1p Sec27p Sec21p Bet1p
   PAS_chr3_0741_M8_GNG_G4_mature_COPI_G1 [cytoplasm] -> PAS_chr3_0741_mature [endoplasmic reticulum]

4038. PAS_chr3_0741_M8_GNG_G4_mature_GLER3_final demand
   PAS_chr3_0741_mature [endoplasmic reticulum] -> PAS_chr3_0741_folding [endoplasmic reticulum membrane]

4039. PAS_chr3_0745_Post_translation_PSTA_sec_BIP_NEFS_complex
   2 H2O [cytoplasm] + 2 ATP [cytoplasm] + PAS_chr3_0745_translocate_3 [cytoplasm] -> 2 H+ [cytoplasm] + 2 Phosphate [cytoplasm] + 2 ADP [cytoplasm] + PAS_chr3_0745 [endoplasmic reticulum]

4040. PAS_chr3_0745_Signal peptidase
   H2O [cytoplasm] + PAS_chr3_0745_translocate_3 [cytoplasm] -> PAS_chr3_0745 [endoplasmic reticulum] + PAS_chr3_0745_sp [endoplasmic reticulum]

4041. PAS_chr3_0745_export sp to cytosol
   PAS_chr3_0745_sp [endoplasmic reticulum] -> PAS_chr3_0745_sp [cytoplasm]

4042. PAS_chr3_0745_DSB_Survaliancecplx formation of misfoled protein_Yos9p_Hrd1p_Hrd3p
   8 Ubiquitin_for_Transfer [cytoplasm] + PAS_chr3_0745_DSB_misf_G5 [endoplasmic reticulum] -> 8 Ubiquitin [cytoplasm] + PAS_chr3_0745_DSB_misf_G6 [cytoplasm]

4043. PAS_chr3_0745_DSB_COPII_common_ERGLA_Sec12p_Sar1p_Sec23p_Sec24p_Erv29p COPII formation
   PAS_chr3_0745_DSB_COP_coated [endoplasmic reticulum] -> PAS_chr3_0745_DSB_COP_coated [cytoplasm]

4044. PAS_chr3_0745_DSB_COPII_common_ERGLA_Ypt1p_Uso1p_Bet3p_Bet5p_Trs20p_Trs23p_Trs31p_Trs33p COPII fusion
   H2O [cytoplasm] + GTP [cytoplasm] + PAS_chr3_0745_DSB_COP_coated [cytoplasm] -> H+ [cytoplasm] + Phosphate [cytoplasm] + GDP [cytoplasm] + PAS_chr3_0745_DSB [Golgi]

4045. PAS chr3 0745 DSB mature transportFromGolgiToOthercompartment
   PAS_chr3_0745_DSB_mature [Golgi] -> PAS_chr3_0745_folding [mitochondrion]

4046. PAS_chr3_0756_Post_translation_PSTA_sec_BIP_NEFS_complex
   8 H2O [cytoplasm] + 8 ATP [cytoplasm] + PAS_chr3_0756_translocate_3 [cytoplasm] -> 8 H+ [cytoplasm] + 8 Phosphate [cytoplasm] + 8 ADP [cytoplasm] + PAS_chr3_0756 [endoplasmic reticulum]

4047. PAS_chr3_0756_Signal peptidase
   H2O [cytoplasm] + PAS_chr3_0756_translocate_3 [cytoplasm] -> PAS_chr3_0756 [endoplasmic reticulum] + PAS_chr3_0756_sp [endoplasmic reticulum]

4048. PAS_chr3_0756_export sp to cytosol
   PAS_chr3_0756_sp [endoplasmic reticulum] -> PAS_chr3_0756_sp [cytoplasm]

4049. PAS_chr3_0756_M9_Survaliancecplx formation of misfoled protein_Yos9p_Hrd1p_Hrd3p
   8 Ubiquitin_for_Transfer [cytoplasm] + PAS_chr3_0756_M9_misf_G5 [endoplasmic reticulum] -> 8 Ubiquitin [cytoplasm] + PAS_chr3_0756_M9_misf_G6 [cytoplasm]

4050. PAS chr3 0756 M9 ERAD sec Dsk2p Rad23p Png1p Uba1p complex
   PAS_chr3_0756_M9_misf_G6 [cytoplasm] -> 2 N-Acetyl-D-glucosamine 1-phosphate [cytoplasm] + 7 D-Mannose [endoplasmic reticulum] + PAS_chr3_0756_misfolding [cytoplasm]

4051. PAS_chr3_0756_M8_COPII_common_ERGLA_Sec12p_Sar1p_Sec23p_Sec24p_Erv29p COPII formation
   PAS_chr3_0756_M8_COP_coated [endoplasmic reticulum] -> PAS_chr3_0756_M8_COP_coated [cytoplasm]

4052. PAS_chr3_0756_M8_COPII_common_ERGLA_Ypt1p_Uso1p_bug1p_Bet3p_Bet5p_Trs20p_Trs23p_Trs31p_Trs33p COPII fusion
   H2O [cytoplasm] + GTP [cytoplasm] + PAS_chr3_0756_M8_COP_coated [cytoplasm] -> H+ [cytoplasm] + Phosphate [cytoplasm] + GDP [cytoplasm] + PAS_chr3_0756_M8 [Golgi]

4053. PAS chr3 0756 M8 GNG G4 mature transportFromGolgiToOthercompartment
   PAS_chr3_0756_M8_GNG_G4_mature [Golgi] -> PAS_chr3_0756_folding [mitochondrion]

4054. THMPPt2m_no_1_fwd_complex_formation
   PAS_chr3_0756_folding [mitochondrion] -> THMPPt2m_no_1_fwd_complex [cytoplasm]

4055. 2HETHPPtm_no_1_fwd_complex_formation
   PAS_chr3_0756_folding [mitochondrion] -> 2HETHPPtm_no_1_fwd_complex [cytoplasm]

4056. 2HETHPPtm_no_1_rvs_complex_formation
   PAS_chr3_0756_folding [mitochondrion] -> 2HETHPPtm_no_1_rvs_complex [cytoplasm]

4057. PAS_chr3_0763_Post_translation_PSTA_sec_BIP_NEFS_complex
   7 H2O [cytoplasm] + 7 ATP [cytoplasm] + PAS_chr3_0763_translocate_3 [cytoplasm] -> 7 H+ [cytoplasm] + 7 Phosphate [cytoplasm] + 7 ADP [cytoplasm] + PAS_chr3_0763 [endoplasmic reticulum]

4058. PAS_chr3_0763_Signal peptidase
   H2O [cytoplasm] + PAS_chr3_0763_translocate_3 [cytoplasm] -> PAS_chr3_0763 [endoplasmic reticulum] + PAS_chr3_0763_sp [endoplasmic reticulum]

4059. PAS_chr3_0763_export sp to cytosol
   PAS_chr3_0763_sp [endoplasmic reticulum] -> PAS_chr3_0763_sp [cytoplasm]

4060. PAS_chr3_0763_Survaliancecplx formation of misfoled protein_Yos9p_Hrd1p_Hrd3p
   8 Ubiquitin_for_Transfer [cytoplasm] + PAS_chr3_0763_misf_G5 [endoplasmic reticulum] -> 8 Ubiquitin [cytoplasm] + PAS_chr3_0763_misf_G6 [cytoplasm]

4061. PAS_chr3_0763_COPII_common_ERGLA_Sec12p_Sar1p_Sec23p_Sec24p_Erv29p COPII formation
   PAS_chr3_0763_COP_coated [endoplasmic reticulum] -> PAS_chr3_0763_COP_coated [cytoplasm]

4062. PAS_chr3_0763_COPII_common_ERGLA_Ypt1p_Uso1p_bug1p_Bet3p_Bet5p_Trs20p_Trs23p_Trs31p_Trs33p COPII fusion
   H2O [cytoplasm] + GTP [cytoplasm] + PAS_chr3_0763_COP_coated [cytoplasm] -> H+ [cytoplasm] + Phosphate [cytoplasm] + GDP [cytoplasm] + PAS_chr3_0763 [Golgi]

4063. PAS chr3 0763 mature LDSV Arf1p Sec3p Sec5p Sec6p Sec8p Sec10p Sec15p Exo70p Exo84p Sec4p Chc1p Clc1p
   H2O [cytoplasm] + GTP [cytoplasm] + PAS_chr3_0763_mature [Golgi] -> H+ [cytoplasm] + Phosphate [cytoplasm] + GDP [cytoplasm] + PAS_chr3_0763_folding [cell envelope]

4064. H2Ot_no_1_fwd_complex_formation
   PAS_chr3_0763_folding [cell envelope] -> H2Ot_no_1_fwd_complex [cytoplasm]

4065. H2Ot_no_1_rvs_complex_formation
   PAS_chr3_0763_folding [cell envelope] -> H2Ot_no_1_rvs_complex [cytoplasm]

4066. Importing PAS_chr3_0765 into n
   PAS_chr3_0765_peptide [cytoplasm] -> PAS_chr3_0765_peptide [nucleus]

4067. export PAS_chr3_0765 subunit from n
   PAS_chr3_0765_subunit [nucleus] -> PAS_chr3_0765_subunit [cytoplasm]

4068. PAS_chr3_0769_Post_translation_PSTA_sec_BIP_NEFS_complex
   8 H2O [cytoplasm] + 8 ATP [cytoplasm] + PAS_chr3_0769_translocate_3 [cytoplasm] -> 8 H+ [cytoplasm] + 8 Phosphate [cytoplasm] + 8 ADP [cytoplasm] + PAS_chr3_0769 [endoplasmic reticulum]

4069. PAS_chr3_0769_Signal peptidase
   H2O [cytoplasm] + PAS_chr3_0769_translocate_3 [cytoplasm] -> PAS_chr3_0769 [endoplasmic reticulum] + PAS_chr3_0769_sp [endoplasmic reticulum]

4070. PAS_chr3_0769_export sp to cytosol
   PAS_chr3_0769_sp [endoplasmic reticulum] -> PAS_chr3_0769_sp [cytoplasm]

4071. PAS_chr3_0769_OG_M1_M9_Survaliancecplx formation of misfoled protein_Yos9p_Hrd1p_Hrd3p
   8 Ubiquitin_for_Transfer [cytoplasm] + PAS_chr3_0769_OG_M1_M9_misf_G5 [endoplasmic reticulum] -> 8 Ubiquitin [cytoplasm] + PAS_chr3_0769_OG_M1_M9_misf_G6 [cytoplasm]

4072. PAS chr3 0769 OG M1 M9 ERAD sec Dsk2p Rad23p Png1p Uba1p complex
   PAS_chr3_0769_OG_M1_M9_misf_G6 [cytoplasm] -> 2 N-Acetyl-D-glucosamine 1-phosphate [cytoplasm] + 10 D-Mannose [endoplasmic reticulum] + PAS_chr3_0769_misfolding [cytoplasm]

4073. PAS_chr3_0769_OG_M1_M8_COPII_common_ERGLA_Sec12p_Sar1p_Sec23p_Sec24p_Erv29p COPII formation
   PAS_chr3_0769_OG_M1_M8_COP_coated [endoplasmic reticulum] -> PAS_chr3_0769_OG_M1_M8_COP_coated [cytoplasm]

4074. PAS_chr3_0769_OG_M1_M8_COPII_common_ERGLA_Ypt1p_Uso1p_Bet3p_Bet5p_Trs20p_Trs23p_Trs31p_Trs33p COPII fusion
   H2O [cytoplasm] + GTP [cytoplasm] + PAS_chr3_0769_OG_M1_M8_COP_coated [cytoplasm] -> H+ [cytoplasm] + Phosphate [cytoplasm] + GDP [cytoplasm] + PAS_chr3_0769_OG_M1_M8 [Golgi]

4075. PAS chr3 0769 OG M1 M8 GNG G4 GOG G1 mature transportFromGolgiToOthercompartment
   PAS_chr3_0769_OG_M1_M8_GNG_G4_GOG_G1_mature [Golgi] -> PAS_chr3_0769_folding [mitochondrion]

4076. CITtam_no_3_fwd_complex_formation
   PAS_chr3_0769_folding [mitochondrion] -> CITtam_no_3_fwd_complex [cytoplasm]

4077. CITtam_no_3_rvs_complex_formation
   PAS_chr3_0769_folding [mitochondrion] -> CITtam_no_3_rvs_complex [cytoplasm]

4078. CITtcm_no_2_fwd_complex_formation
   PAS_chr3_0769_folding [mitochondrion] -> CITtcm_no_2_fwd_complex [cytoplasm]

4079. CITtcm_no_2_rvs_complex_formation
   PAS_chr3_0769_folding [mitochondrion] -> CITtcm_no_2_rvs_complex [cytoplasm]

4080. Importing PAS_chr3_0799 into m
   PAS_chr3_0799_peptide [cytoplasm] -> PAS_chr3_0799_peptide [mitochondrion]

4081. export PAS_chr3_0799 subunit from m
   PAS_chr3_0799_subunit [mitochondrion] -> PAS_chr3_0799_subunit [cytoplasm]

4082. Importing PAS_chr3_0808 into m
   PAS_chr3_0808_peptide [cytoplasm] -> PAS_chr3_0808_peptide [mitochondrion]

4083. export PAS_chr3_0808 subunit from m
   PAS_chr3_0808_subunit [mitochondrion] -> PAS_chr3_0808_subunit [cytoplasm]

4084. Importing PAS_chr3_0819 into m
   PAS_chr3_0819_peptide [cytoplasm] -> PAS_chr3_0819_peptide [mitochondrion]

4085. export PAS_chr3_0819 subunit from m
   PAS_chr3_0819_subunit [mitochondrion] -> PAS_chr3_0819_subunit [cytoplasm]

4086. PAS_chr3_0821_Post_translation_PSTA_sec_BIP_NEFS_complex
   7 H2O [cytoplasm] + 7 ATP [cytoplasm] + PAS_chr3_0821_translocate_3 [cytoplasm] -> 7 H+ [cytoplasm] + 7 Phosphate [cytoplasm] + 7 ADP [cytoplasm] + PAS_chr3_0821 [endoplasmic reticulum]

4087. PAS_chr3_0821_Signal peptidase
   H2O [cytoplasm] + PAS_chr3_0821_translocate_3 [cytoplasm] -> PAS_chr3_0821 [endoplasmic reticulum] + PAS_chr3_0821_sp [endoplasmic reticulum]

4088. PAS_chr3_0821_export sp to cytosol
   PAS_chr3_0821_sp [endoplasmic reticulum] -> PAS_chr3_0821_sp [cytoplasm]

4089. PAS_chr3_0821_ERADM_sec_Sbh1p_Sss1p_Ssh1p_Cdc48p_Ubx2p_Ufd1p_Npl4p_complex
   8 Ubiquitin_for_Transfer [cytoplasm] + PAS_chr3_0821_misf_G5 [endoplasmic reticulum] -> 8 Ubiquitin [cytoplasm] + PAS_chr3_0821_misf_G6 [cytoplasm]

4090. PAS_chr3_0821_COPII_common_ERGLA_Sec12p_Sar1p_Sec23p_Sec24p_Erv29p COPII formation
   PAS_chr3_0821_COP_coated [endoplasmic reticulum] -> PAS_chr3_0821_COP_coated [cytoplasm]

4091. PAS_chr3_0821_COPII_common_ERGLA_Ypt1p_Uso1p_bug1p_Bet3p_Bet5p_Trs20p_Trs23p_Trs31p_Trs33p COPII fusion
   H2O [cytoplasm] + GTP [cytoplasm] + PAS_chr3_0821_COP_coated [cytoplasm] -> H+ [cytoplasm] + Phosphate [cytoplasm] + GDP [cytoplasm] + PAS_chr3_0821 [Golgi]

4092. PAS chr3 0821 mature GLER COPI formation Arf1p Gea2p Rer1p Erd2p Cop1p Sec26p Sec27p Sec21p Ret2p Sec28p Ret3p
   2 H2O [cytoplasm] + 2 GTP [cytoplasm] + PAS_chr3_0821_mature [Golgi] -> 2 H+ [cytoplasm] + 2 Phosphate [cytoplasm] + 2 GDP [cytoplasm] + PAS_chr3_0821_mature_COPI_G1 [cytoplasm]

4093. PAS chr3 0821 mature GLER COPI uncoating and fission Rer1p Ret2p Cop1p Sec27p Sec21p Bet1p
   PAS_chr3_0821_mature_COPI_G1 [cytoplasm] -> PAS_chr3_0821_mature [endoplasmic reticulum]

4094. PAS_chr3_0821_mature_GLER3_final demand
   PAS_chr3_0821_mature [endoplasmic reticulum] -> PAS_chr3_0821_folding [endoplasmic reticulum membrane]

4095. LCYSTintv_no_1_fwd_complex_formation
   PAS_chr3_0821_folding [endoplasmic reticulum membrane] -> LCYSTintv_no_1_fwd_complex [cytoplasm]

4096. PAS_chr3_0822_Post_translation_PSTA_sec_BIP_NEFS_complex
   22 H2O [cytoplasm] + 22 ATP [cytoplasm] + PAS_chr3_0822_translocate_3 [cytoplasm] -> 22 H+ [cytoplasm] + 22 Phosphate [cytoplasm] + 22 ADP [cytoplasm] + PAS_chr3_0822 [endoplasmic reticulum]

4097. PAS_chr3_0822_Signal peptidase
   H2O [cytoplasm] + PAS_chr3_0822_translocate_3 [cytoplasm] -> PAS_chr3_0822 [endoplasmic reticulum] + PAS_chr3_0822_sp [endoplasmic reticulum]

4098. PAS_chr3_0822_export sp to cytosol
   PAS_chr3_0822_sp [endoplasmic reticulum] -> PAS_chr3_0822_sp [cytoplasm]

4099. PAS_chr3_0822_M9_Survaliancecplx formation of misfoled protein_Yos9p_Hrd1p_Hrd3p
   8 Ubiquitin_for_Transfer [cytoplasm] + PAS_chr3_0822_M9_misf_G5 [endoplasmic reticulum] -> 8 Ubiquitin [cytoplasm] + PAS_chr3_0822_M9_misf_G6 [cytoplasm]

4100. PAS chr3 0822 M9 ERAD sec Dsk2p Rad23p Png1p Uba1p complex
   PAS_chr3_0822_M9_misf_G6 [cytoplasm] -> 6 N-Acetyl-D-glucosamine 1-phosphate [cytoplasm] + 21 D-Mannose [endoplasmic reticulum] + PAS_chr3_0822_misfolding [cytoplasm]

4101. PAS_chr3_0822_M8_COPII_common_ERGLA_Sec12p_Sar1p_Sec23p_Sec24p_Erv29p COPII formation
   PAS_chr3_0822_M8_COP_coated [endoplasmic reticulum] -> PAS_chr3_0822_M8_COP_coated [cytoplasm]

4102. PAS_chr3_0822_M8_COPII_common_ERGLA_Ypt1p_Uso1p_bug1p_Bet3p_Bet5p_Trs20p_Trs23p_Trs31p_Trs33p COPII fusion
   H2O [cytoplasm] + GTP [cytoplasm] + PAS_chr3_0822_M8_COP_coated [cytoplasm] -> H+ [cytoplasm] + Phosphate [cytoplasm] + GDP [cytoplasm] + PAS_chr3_0822_M8 [Golgi]

4103. PAS chr3 0822 M8 GNG G4 mature transportFromGolgiToOthercompartment
   PAS_chr3_0822_M8_GNG_G4_mature [Golgi] -> PAS_chr3_0822_folding [mitochondrion]

4104. FA141COAabcp_no_1_fwd_complex_formation
   PAS_chr3_0822_folding [mitochondrion] -> FA141COAabcp_no_1_fwd_complex [cytoplasm]

4105. FA161COAabcp_no_1_fwd_complex_formation
   PAS_chr3_0822_folding [mitochondrion] -> FA161COAabcp_no_1_fwd_complex [cytoplasm]

4106. FA183COAabcp_no_1_fwd_complex_formation
   PAS_chr3_0822_folding [mitochondrion] -> FA183COAabcp_no_1_fwd_complex [cytoplasm]

4107. FA240COAabcp_no_1_fwd_complex_formation
   PAS_chr3_0822_folding [mitochondrion] -> FA240COAabcp_no_1_fwd_complex [cytoplasm]

4108. FA260COAabcp_no_1_fwd_complex_formation
   PAS_chr3_0822_folding [mitochondrion] -> FA260COAabcp_no_1_fwd_complex [cytoplasm]

4109. FA182COAabcp_no_1_fwd_complex_formation
   PAS_chr3_0822_folding [mitochondrion] -> FA182COAabcp_no_1_fwd_complex [cytoplasm]

4110. FA140COAabcp_no_1_fwd_complex_formation
   PAS_chr3_0822_folding [mitochondrion] -> FA140COAabcp_no_1_fwd_complex [cytoplasm]

4111. FA160COAabcp_no_1_fwd_complex_formation
   PAS_chr3_0822_folding [mitochondrion] -> FA160COAabcp_no_1_fwd_complex [cytoplasm]

4112. FA180COAabcp_no_1_fwd_complex_formation
   PAS_chr3_0822_folding [mitochondrion] -> FA180COAabcp_no_1_fwd_complex [cytoplasm]

4113. FA181COAabcp_no_1_fwd_complex_formation
   PAS_chr3_0822_folding [mitochondrion] -> FA181COAabcp_no_1_fwd_complex [cytoplasm]

4114. FA200COAabcp_no_1_fwd_complex_formation
   PAS_chr3_0822_folding [mitochondrion] -> FA200COAabcp_no_1_fwd_complex [cytoplasm]

4115. FA220COAabcp_no_1_fwd_complex_formation
   PAS_chr3_0822_folding [mitochondrion] -> FA220COAabcp_no_1_fwd_complex [cytoplasm]

4116. Importing PAS_chr3_0824 into m
   PAS_chr3_0824_peptide [cytoplasm] -> PAS_chr3_0824_peptide [mitochondrion]

4117. export PAS_chr3_0824 subunit from m
   PAS_chr3_0824_subunit [mitochondrion] -> PAS_chr3_0824_subunit [cytoplasm]

4118. Importing PAS_chr3_0831 into m
   PAS_chr3_0831_peptide [cytoplasm] -> PAS_chr3_0831_peptide [mitochondrion]

4119. export PAS_chr3_0831 subunit from m
   PAS_chr3_0831_subunit [mitochondrion] -> PAS_chr3_0831_subunit [cytoplasm]

4120. Importing PAS_chr3_0845 into m
   PAS_chr3_0845_peptide [cytoplasm] -> PAS_chr3_0845_peptide [mitochondrion]

4121. export PAS_chr3_0845 subunit from m
   PAS_chr3_0845_subunit [mitochondrion] -> PAS_chr3_0845_subunit [cytoplasm]

4122. PAS_chr3_0859_Post_translation_PSTA_sec_BIP_NEFS_complex
   5 H2O [cytoplasm] + 5 ATP [cytoplasm] + PAS_chr3_0859_translocate_3 [cytoplasm] -> 5 H+ [cytoplasm] + 5 Phosphate [cytoplasm] + 5 ADP [cytoplasm] + PAS_chr3_0859 [endoplasmic reticulum]

4123. PAS_chr3_0859_Signal peptidase
   H2O [cytoplasm] + PAS_chr3_0859_translocate_3 [cytoplasm] -> PAS_chr3_0859 [endoplasmic reticulum] + PAS_chr3_0859_sp [endoplasmic reticulum]

4124. PAS_chr3_0859_export sp to cytosol
   PAS_chr3_0859_sp [endoplasmic reticulum] -> PAS_chr3_0859_sp [cytoplasm]

4125. PAS_chr3_0859_ERADM_sec_Sbh1p_Sss1p_Ssh1p_Cdc48p_Ubx2p_Ufd1p_Npl4p_complex
   8 Ubiquitin_for_Transfer [cytoplasm] + PAS_chr3_0859_misf_G5 [endoplasmic reticulum] -> 8 Ubiquitin [cytoplasm] + PAS_chr3_0859_misf_G6 [cytoplasm]

4126. PAS_chr3_0859_COPII_common_ERGLA_Sec12p_Sar1p_Sec23p_Sec24p_Erv29p COPII formation
   PAS_chr3_0859_COP_coated [endoplasmic reticulum] -> PAS_chr3_0859_COP_coated [cytoplasm]

4127. PAS_chr3_0859_COPII_common_ERGLA_Ypt1p_Uso1p_bug1p_Bet3p_Bet5p_Trs20p_Trs23p_Trs31p_Trs33p COPII fusion
   H2O [cytoplasm] + GTP [cytoplasm] + PAS_chr3_0859_COP_coated [cytoplasm] -> H+ [cytoplasm] + Phosphate [cytoplasm] + GDP [cytoplasm] + PAS_chr3_0859 [Golgi]

4128. PAS chr3 0859 mature GLER COPI formation Arf1p Gea2p Rer1p Erd2p Cop1p Sec26p Sec27p Sec21p Ret2p Sec28p Ret3p
   2 H2O [cytoplasm] + 2 GTP [cytoplasm] + PAS_chr3_0859_mature [Golgi] -> 2 H+ [cytoplasm] + 2 Phosphate [cytoplasm] + 2 GDP [cytoplasm] + PAS_chr3_0859_mature_COPI_G1 [cytoplasm]

4129. PAS chr3 0859 mature GLER COPI uncoating and fission Rer1p Ret2p Cop1p Sec27p Sec21p Bet1p
   PAS_chr3_0859_mature_COPI_G1 [cytoplasm] -> PAS_chr3_0859_mature [endoplasmic reticulum]

4130. PAS_chr3_0859_mature_GLER3_final demand
   PAS_chr3_0859_mature [endoplasmic reticulum] -> PAS_chr3_0859_folding [endoplasmic reticulum membrane]

4131. PMETM_PP_no_1_fwd_complex_formation
   PAS_chr3_0859_folding [endoplasmic reticulum membrane] -> PMETM_PP_no_1_fwd_complex [cytoplasm]

4132. MFAPS_PP_no_1_fwd_complex_formation
   PAS_chr3_0859_folding [endoplasmic reticulum membrane] -> MFAPS_PP_no_1_fwd_complex [cytoplasm]

4133. Importing PAS_chr3_0868 into p
   PAS_chr3_0868_peptide [cytoplasm] -> PAS_chr3_0868_peptide [peroxisome]

4134. export PAS_chr3_0868 subunit from p
   PAS_chr3_0868_subunit [peroxisome] -> PAS_chr3_0868_subunit [cytoplasm]

4135. PAS_chr3_0882_Post_translation_PSTA_sec_BIP_NEFS_complex
   12 H2O [cytoplasm] + 12 ATP [cytoplasm] + PAS_chr3_0882_translocate_3 [cytoplasm] -> 12 H+ [cytoplasm] + 12 Phosphate [cytoplasm] + 12 ADP [cytoplasm] + PAS_chr3_0882 [endoplasmic reticulum]

4136. PAS_chr3_0882_Signal peptidase
   H2O [cytoplasm] + PAS_chr3_0882_translocate_3 [cytoplasm] -> PAS_chr3_0882 [endoplasmic reticulum] + PAS_chr3_0882_sp [endoplasmic reticulum]

4137. PAS_chr3_0882_export sp to cytosol
   PAS_chr3_0882_sp [endoplasmic reticulum] -> PAS_chr3_0882_sp [cytoplasm]

4138. PAS chr3 0882 M9 ERADM sec Sbh1p Sss1p Ssh1p Cdc48p Ubx2p Ufd1p Npl4p complex
   8 Ubiquitin_for_Transfer [cytoplasm] + PAS_chr3_0882_M9_misf_G5 [endoplasmic reticulum] -> 8 Ubiquitin [cytoplasm] + PAS_chr3_0882_M9_misf_G6 [cytoplasm]

4139. PAS chr3 0882 M9 ERAD sec Dsk2p Rad23p Png1p Uba1p complex
   PAS_chr3_0882_M9_misf_G6 [cytoplasm] -> 4 N-Acetyl-D-glucosamine 1-phosphate [cytoplasm] + 14 D-Mannose [endoplasmic reticulum] + PAS_chr3_0882_misfolding [cytoplasm]

4140. PAS_chr3_0882_M8_COPII_common_ERGLA_Sec12p_Sar1p_Sec23p_Sec24p_Erv29p COPII formation
   PAS_chr3_0882_M8_COP_coated [endoplasmic reticulum] -> PAS_chr3_0882_M8_COP_coated [cytoplasm]

4141. PAS_chr3_0882_M8_COPII_common_ERGLA_Ypt1p_Uso1p_bug1p_Bet3p_Bet5p_Trs20p_Trs23p_Trs31p_Trs33p COPII fusion
   H2O [cytoplasm] + GTP [cytoplasm] + PAS_chr3_0882_M8_COP_coated [cytoplasm] -> H+ [cytoplasm] + Phosphate [cytoplasm] + GDP [cytoplasm] + PAS_chr3_0882_M8 [Golgi]

4142. PAS chr3 0882 M8 GNG G4 mature GLER COPI formation Arf1p Gea2p Rer1p Erd2p Cop1p Sec26p Sec27p Sec21p Ret2p Sec28p Ret3p
   2 H2O [cytoplasm] + 2 GTP [cytoplasm] + PAS_chr3_0882_M8_GNG_G4_mature [Golgi] -> 2 H+ [cytoplasm] + 2 Phosphate [cytoplasm] + 2 GDP [cytoplasm] + PAS_chr3_0882_M8_GNG_G4_mature_COPI_G1 [cytoplasm]

4143. PAS chr3 0882 M8 GNG G4 mature GLER COPI uncoating and fission Rer1p Ret2p Cop1p Sec27p Sec21p Bet1p
   PAS_chr3_0882_M8_GNG_G4_mature_COPI_G1 [cytoplasm] -> PAS_chr3_0882_mature [endoplasmic reticulum]

4144. PAS_chr3_0882_M8_GNG_G4_mature_GLER3_final demand
   PAS_chr3_0882_mature [endoplasmic reticulum] -> PAS_chr3_0882_folding [endoplasmic reticulum membrane]

4145. BMTer_no_2_fwd_complex_formation
   PAS_chr3_0882_folding [endoplasmic reticulum membrane] -> BMTer_no_2_fwd_complex [cytoplasm]

4146. GPIMTer_no_2_fwd_complex_formation
   PAS_chr3_0882_folding [endoplasmic reticulum membrane] -> GPIMTer_no_2_fwd_complex [cytoplasm]

4147. H5MTer_no_2_fwd_complex_formation
   PAS_chr3_0882_folding [endoplasmic reticulum membrane] -> H5MTer_no_2_fwd_complex [cytoplasm]

4148. H6MTer_no_2_fwd_complex_formation
   PAS_chr3_0882_folding [endoplasmic reticulum membrane] -> H6MTer_no_2_fwd_complex [cytoplasm]

4149. H6MTer_no_2_rvs_complex_formation
   PAS_chr3_0882_folding [endoplasmic reticulum membrane] -> H6MTer_no_2_rvs_complex [cytoplasm]

4150. PAS_chr3_0891_Post_translation_PSTA_sec_BIP_NEFS_complex
   18 H2O [cytoplasm] + 18 ATP [cytoplasm] + PAS_chr3_0891_translocate_3 [cytoplasm] -> 18 H+ [cytoplasm] + 18 Phosphate [cytoplasm] + 18 ADP [cytoplasm] + PAS_chr3_0891 [endoplasmic reticulum]

4151. PAS_chr3_0891_Signal peptidase
   H2O [cytoplasm] + PAS_chr3_0891_translocate_3 [cytoplasm] -> PAS_chr3_0891 [endoplasmic reticulum] + PAS_chr3_0891_sp [endoplasmic reticulum]

4152. PAS_chr3_0891_export sp to cytosol
   PAS_chr3_0891_sp [endoplasmic reticulum] -> PAS_chr3_0891_sp [cytoplasm]

4153. PAS_chr3_0891_Survaliancecplx formation of misfoled protein_Yos9p_Hrd1p_Hrd3p
   8 Ubiquitin_for_Transfer [cytoplasm] + PAS_chr3_0891_misf_G5 [endoplasmic reticulum] -> 8 Ubiquitin [cytoplasm] + PAS_chr3_0891_misf_G6 [cytoplasm]

4154. PAS_chr3_0891_COPII_common_ERGLA_Sec12p_Sar1p_Sec23p_Sec24p_Erv29p COPII formation
   PAS_chr3_0891_COP_coated [endoplasmic reticulum] -> PAS_chr3_0891_COP_coated [cytoplasm]

4155. PAS_chr3_0891_COPII_common_ERGLA_Ypt1p_Uso1p_Bet3p_Bet5p_Trs20p_Trs23p_Trs31p_Trs33p COPII fusion
   H2O [cytoplasm] + GTP [cytoplasm] + PAS_chr3_0891_COP_coated [cytoplasm] -> H+ [cytoplasm] + Phosphate [cytoplasm] + GDP [cytoplasm] + PAS_chr3_0891 [Golgi]

4156. PAS chr3 0891 mature GLER COPI formation Arf1p Gea2p Rer1p Erd2p Cop1p Sec26p Sec27p Sec21p Ret2p Sec28p Ret3p
   2 H2O [cytoplasm] + 2 GTP [cytoplasm] + PAS_chr3_0891_mature [Golgi] -> 2 H+ [cytoplasm] + 2 Phosphate [cytoplasm] + 2 GDP [cytoplasm] + PAS_chr3_0891_mature_COPI_G1 [cytoplasm]

4157. PAS chr3 0891 mature GLER COPI uncoating and fission Rer1p Ret2p Cop1p Sec27p Sec21p Bet1p
   PAS_chr3_0891_mature_COPI_G1 [cytoplasm] -> PAS_chr3_0891_mature [endoplasmic reticulum]

4158. Importing PAS_chr3_0906 into m
   PAS_chr3_0906_peptide [cytoplasm] -> PAS_chr3_0906_peptide [mitochondrion]

4159. export PAS_chr3_0906 subunit from m
   PAS_chr3_0906_subunit [mitochondrion] -> PAS_chr3_0906_subunit [cytoplasm]

4160. PAS_chr3_0907 Signal peptidase
   H2O [cytoplasm] + PAS_chr3_0907_translocate_3 [cytoplasm] -> PAS_chr3_0907 [endoplasmic reticulum] + PAS_chr3_0907_sp [endoplasmic reticulum]

4161. PAS_chr3_0907_export sp to cytosol
   PAS_chr3_0907_sp [endoplasmic reticulum] -> PAS_chr3_0907_sp [cytoplasm]

4162. PAS_chr3_0907_OG_M1_Survaliancecplx formation of misfoled protein_Yos9p_Hrd1p_Hrd3p
   8 Ubiquitin_for_Transfer [cytoplasm] + PAS_chr3_0907_OG_M1_misf_G5 [endoplasmic reticulum] -> 8 Ubiquitin [cytoplasm] + PAS_chr3_0907_OG_M1_misf_G6 [cytoplasm]

4163. PAS chr3 0907 OG M1 ERAD sec Dsk2p Rad23p Png1p Uba1p complex
   PAS_chr3_0907_OG_M1_misf_G6 [cytoplasm] -> D-Mannose [endoplasmic reticulum] + PAS_chr3_0907_misfolding [cytoplasm]

4164. PAS_chr3_0907_OG_M1_COPII_common_ERGLA_Sec12p_Sar1p_Sec23p_Sec24p_Erv29p COPII formation
   PAS_chr3_0907_OG_M1_COP_coated [endoplasmic reticulum] -> PAS_chr3_0907_OG_M1_COP_coated [cytoplasm]

4165. PAS_chr3_0907_OG_M1_COPII_common_ERGLA_Ypt1p_Uso1p_bug1p_Bet3p_Bet5p_Trs20p_Trs23p_Trs31p_Trs33p COPII fusion
   H2O [cytoplasm] + GTP [cytoplasm] + PAS_chr3_0907_OG_M1_COP_coated [cytoplasm] -> H+ [cytoplasm] + Phosphate [cytoplasm] + GDP [cytoplasm] + PAS_chr3_0907_OG_M1 [Golgi]

4166. PAS chr3 0907 OG M1 GOG G1 mature transportFromGolgiToOthercompartment
   PAS_chr3_0907_OG_M1_GOG_G1_mature [Golgi] -> PAS_chr3_0907_folding [mitochondrion]

4167. PAS_chr3_0911_Post_translation_PSTA_sec_BIP_NEFS_complex
   2 H2O [cytoplasm] + 2 ATP [cytoplasm] + PAS_chr3_0911_translocate_3 [cytoplasm] -> 2 H+ [cytoplasm] + 2 Phosphate [cytoplasm] + 2 ADP [cytoplasm] + PAS_chr3_0911 [endoplasmic reticulum]

4168. PAS_chr3_0911_Signal peptidase
   H2O [cytoplasm] + PAS_chr3_0911_translocate_3 [cytoplasm] -> PAS_chr3_0911 [endoplasmic reticulum] + PAS_chr3_0911_sp [endoplasmic reticulum]

4169. PAS_chr3_0911_export sp to cytosol
   PAS_chr3_0911_sp [endoplasmic reticulum] -> PAS_chr3_0911_sp [cytoplasm]

4170. PAS_chr3_0911_OG_M1_Survaliancecplx formation of misfoled protein_Yos9p_Hrd1p_Hrd3p
   8 Ubiquitin_for_Transfer [cytoplasm] + PAS_chr3_0911_OG_M1_misf_G5 [endoplasmic reticulum] -> 8 Ubiquitin [cytoplasm] + PAS_chr3_0911_OG_M1_misf_G6 [cytoplasm]

4171. PAS chr3 0911 OG M1 ERAD sec Dsk2p Rad23p Png1p Uba1p complex
   PAS_chr3_0911_OG_M1_misf_G6 [cytoplasm] -> D-Mannose [endoplasmic reticulum] + PAS_chr3_0911_misfolding [cytoplasm]

4172. PAS_chr3_0911_OG_M1_COPII_common_ERGLA_Sec12p_Sar1p_Sec23p_Sec24p_Erv29p COPII formation
   PAS_chr3_0911_OG_M1_COP_coated [endoplasmic reticulum] -> PAS_chr3_0911_OG_M1_COP_coated [cytoplasm]

4173. PAS_chr3_0911_OG_M1_COPII_common_ERGLA_Ypt1p_Uso1p_Bet3p_Bet5p_Trs20p_Trs23p_Trs31p_Trs33p COPII fusion
   H2O [cytoplasm] + GTP [cytoplasm] + PAS_chr3_0911_OG_M1_COP_coated [cytoplasm] -> H+ [cytoplasm] + Phosphate [cytoplasm] + GDP [cytoplasm] + PAS_chr3_0911_OG_M1 [Golgi]

4174. PAS chr3 0911 OG M1 GOG G1 mature transportFromGolgiToOthercompartment
   PAS_chr3_0911_OG_M1_GOG_G1_mature [Golgi] -> PAS_chr3_0911_folding [mitochondrion]

4175. PAS_chr3_0916_Post_translation_PSTA_sec_BIP_NEFS_complex
   8 H2O [cytoplasm] + 8 ATP [cytoplasm] + PAS_chr3_0916_translocate_3 [cytoplasm] -> 8 H+ [cytoplasm] + 8 Phosphate [cytoplasm] + 8 ADP [cytoplasm] + PAS_chr3_0916 [endoplasmic reticulum]

4176. PAS_chr3_0916_Signal peptidase
   H2O [cytoplasm] + PAS_chr3_0916_translocate_3 [cytoplasm] -> PAS_chr3_0916 [endoplasmic reticulum] + PAS_chr3_0916_sp [endoplasmic reticulum]

4177. PAS_chr3_0916_export sp to cytosol
   PAS_chr3_0916_sp [endoplasmic reticulum] -> PAS_chr3_0916_sp [cytoplasm]

4178. PAS_chr3_0916_M9_Survaliancecplx formation of misfoled protein_Yos9p_Hrd1p_Hrd3p
   8 Ubiquitin_for_Transfer [cytoplasm] + PAS_chr3_0916_M9_misf_G5 [endoplasmic reticulum] -> 8 Ubiquitin [cytoplasm] + PAS_chr3_0916_M9_misf_G6 [cytoplasm]

4179. PAS chr3 0916 M9 ERAD sec Dsk2p Rad23p Png1p Uba1p complex
   PAS_chr3_0916_M9_misf_G6 [cytoplasm] -> 2 N-Acetyl-D-glucosamine 1-phosphate [cytoplasm] + 7 D-Mannose [endoplasmic reticulum] + PAS_chr3_0916_misfolding [cytoplasm]

4180. PAS_chr3_0916_M8_COPII_common_ERGLA_Sec12p_Sar1p_Sec23p_Sec24p_Erv29p COPII formation
   PAS_chr3_0916_M8_COP_coated [endoplasmic reticulum] -> PAS_chr3_0916_M8_COP_coated [cytoplasm]

4181. PAS_chr3_0916_M8_COPII_common_ERGLA_Ypt1p_Uso1p_bug1p_Bet3p_Bet5p_Trs20p_Trs23p_Trs31p_Trs33p COPII fusion
   H2O [cytoplasm] + GTP [cytoplasm] + PAS_chr3_0916_M8_COP_coated [cytoplasm] -> H+ [cytoplasm] + Phosphate [cytoplasm] + GDP [cytoplasm] + PAS_chr3_0916_M8 [Golgi]

4182. PAS chr3 0916 M8 GNG G4 mature transportFromGolgiToOthercompartment
   PAS_chr3_0916_M8_GNG_G4_mature [Golgi] -> PAS_chr3_0916_folding [Golgi membrane]

4183. GDPMANNtg_no_1_fwd_complex_formation
   PAS_chr3_0916_folding [Golgi membrane] -> GDPMANNtg_no_1_fwd_complex [cytoplasm]

4184. PAS_chr3_0922_Post_translation_PSTA_sec_BIP_NEFS_complex
   15 H2O [cytoplasm] + 15 ATP [cytoplasm] + PAS_chr3_0922_translocate_3 [cytoplasm] -> 15 H+ [cytoplasm] + 15 Phosphate [cytoplasm] + 15 ADP [cytoplasm] + PAS_chr3_0922 [endoplasmic reticulum]